One subsystem of blankName (saracardoso/Metabolic_Models), a genome-scale metabolic model of Homo sapiens: 67 reactions and 17 genes.

1. MAR00156, EC 6.2.1.2
   AMP + butyryl-CoA + PPi <=> ATP + butyrate + CoA  (cytosol)
   Genes: ACSM3 or ACSM2B or ACSM1 or ACSM5 or ACSM2A or ACSM4

2. MAR00165, EC 6.2.1.2
   AMP + pentanoyl-CoA + PPi <=> ATP + CoA + valeric acid  (cytosol)
   Genes: ACSM3 or ACSM2B or ACSM1 or ACSM5 or ACSM2A or ACSM4

3. MAR00168, EC 6.2.1.2
   AMP + hexanoyl-CoA + PPi <=> ATP + CoA + hexanoic acid  (cytosol)
   Genes: ACSM3 or ACSM2B or ACSM1 or ACSM5 or ACSM2A or ACSM4

4. MAR00171, EC 6.2.1.2
   AMP + heptanoyl-CoA + PPi => ATP + CoA + heptylic acid  (cytosol)
   Genes: ACSM3 or ACSM2B or ACSM1 or ACSM5 or ACSM2A or ACSM4 Closed in the default model.

5. MAR00174, EC 6.2.1.2
   AMP + octanoyl-CoA + PPi <=> ATP + CoA + octanoic acid  (cytosol)
   Genes: ACSM3 or ACSM2B or ACSM1 or ACSM5 or ACSM2A or ACSM4

6. MAR00177, EC 6.2.1.2
   AMP + nonanoyl-CoA + PPi => ATP + CoA + nonanoic acid  (cytosol)
   Genes: ACSM3 or ACSM2B or ACSM1 or ACSM5 or ACSM2A or ACSM4 Closed in the default model.

7. MAR00180, EC 6.2.1.2
   AMP + decanoyl-CoA + PPi <=> ATP + CoA + decanoic acid  (cytosol)
   Genes: ACSM3 or ACSM2B or ACSM1 or ACSM5 or ACSM2A or ACSM4

8. MAR00184, EC 6.2.1.2
   AMP + PPi + undecanoyl-CoA => ATP + CoA + undecylic acid  (cytosol)
   Genes: ACSM3 or ACSM2B or ACSM1 or ACSM5 or ACSM2A or ACSM4 Closed in the default model.

9. MAR00188, EC 6.2.1.3
   AMP + lauroyl-CoA + PPi <=> ATP + CoA + lauric acid  (cytosol)
   Genes: ACSL4 or ACSBG1 or ACSL3 or ACSBG2 or SLC27A2 or ACSL1 or ACSL6 or ACSL5 or MEIKIN

10. MAR00192, EC 6.2.1.3
   AMP + PPi + tridecanoyl-CoA => ATP + CoA + tridecylic acid  (cytosol)
   Genes: ACSL4 or ACSBG1 or ACSL3 or ACSBG2 or SLC27A2 or ACSL1 or ACSL6 or ACSL5 or MEIKIN Closed in the default model.

11. MAR00196, EC 6.2.1.3
   AMP + myristoyl-CoA + PPi <=> ATP + CoA + myristic acid  (cytosol)
   Genes: ACSL4 or ACSBG1 or ACSL3 or ACSBG2 or SLC27A2 or ACSL1 or ACSL6 or ACSL5 or MEIKIN

12. MAR00200, EC 6.2.1.3
   (9E)-tetradecenoic acid + ATP + CoA <=> (9E)-tetradecenoyl-CoA + AMP + PPi  (cytosol)
   Genes: ACSL4 or ACSBG1 or ACSL3 or ACSBG2 or SLC27A2 or ACSL1 or ACSL6 or ACSL5 or MEIKIN

13. MAR00204, EC 6.2.1.3
   (7Z)-tetradecenoic acid + ATP + CoA => (7Z)-tetradecenoyl-CoA + AMP + PPi  (cytosol)
   Genes: ACSL4 or ACSBG1 or ACSL3 or ACSBG2 or SLC27A2 or ACSL1 or ACSL6 or ACSL5 or MEIKIN Closed in the default model.

14. MAR00209, EC 6.2.1.3
   5-tetradecenoyl-CoA + AMP + PPi <=> ATP + CoA + physeteric acid  (cytosol)
   Genes: ACSL4 or ACSBG1 or ACSL3 or ACSBG2 or SLC27A2 or ACSL1 or ACSL6 or ACSL5 or MEIKIN

15. MAR00213, EC 6.2.1.3
   AMP + pentadecanoyl-CoA + PPi <=> ATP + CoA + pentadecylic acid  (cytosol)
   Genes: ACSL4 or ACSBG1 or ACSL3 or ACSBG2 or SLC27A2 or ACSL1 or ACSL6 or ACSL5 or MEIKIN

16. MAR00217, EC 6.2.1.3
   AMP + palmitoyl-CoA + PPi <=> ATP + CoA + palmitate  (cytosol)
   Genes: ACSL4 or ACSBG1 or ACSL3 or ACSBG2 or SLC27A2 or ACSL1 or ACSL6 or ACSL5 or MEIKIN
   Evidence: PMID 8584017, 10548543, 17379924, 17681178, 10548543

17. MAR00226, EC 6.2.1.3
   AMP + palmitoleoyl-CoA + PPi <=> ATP + CoA + palmitolate  (cytosol)
   Genes: ACSL4 or ACSBG1 or ACSL3 or ACSBG2 or SLC27A2 or ACSL1 or ACSL6 or ACSL5 or MEIKIN
   Evidence: PMID 8584017, 9784915, 10479480

18. MAR00233, EC 6.2.1.3
   7-hexadecenoyl-CoA + AMP + PPi => 7-palmitoleic acid + ATP + CoA  (cytosol)
   Genes: ACSL4 or ACSBG1 or ACSL3 or ACSBG2 or SLC27A2 or ACSL1 or ACSL6 or ACSL5 or MEIKIN Closed in the default model.

19. MAR00237, EC 6.2.1.3
   AMP + heptadecanoyl-CoA + PPi <=> ATP + CoA + margaric acid  (cytosol)
   Genes: ACSL4 or ACSBG1 or ACSL3 or ACSBG2 or SLC27A2 or ACSL1 or ACSL6 or ACSL5 or MEIKIN

20. MAR00241, EC 6.2.1.3
   (10Z)-heptadecenoic acid + ATP + CoA <=> (10Z)-heptadecenoyl-CoA + AMP + PPi  (cytosol)
   Genes: ACSL4 or ACSBG1 or ACSL3 or ACSBG2 or SLC27A2 or ACSL1 or ACSL6 or ACSL5 or MEIKIN

21. MAR00245, EC 6.2.1.3
   9-heptadecenoyl-CoA + AMP + PPi => 9-heptadecylenic acid + ATP + CoA  (cytosol)
   Genes: ACSL4 or ACSBG1 or ACSL3 or ACSBG2 or SLC27A2 or ACSL1 or ACSL6 or ACSL5 or MEIKIN Closed in the default model.

22. MAR00249, EC 6.2.1.3
   AMP + PPi + stearoyl-CoA <=> ATP + CoA + stearate  (cytosol)
   Genes: ACSL4 or ACSBG1 or ACOT2 or ACSL3 or ACSBG2 or SLC27A2 or ACSL1 or ACSL6 or ACOT4 or ACSL5 or MEIKIN
   Evidence: PMID 8584017

23. MAR00255, EC 6.2.1.3
   (13Z)-octadecenoic acid + ATP + CoA => (13Z)-octadecenoyl-CoA + AMP + PPi  (cytosol)
   Genes: ACSL4 or ACSBG1 or ACSL3 or ACSBG2 or SLC27A2 or ACSL1 or ACSL6 or ACSL5 or MEIKIN Closed in the default model.

24. MAR00271, EC 6.2.1.3
   (13Z)-octadecenoyl-CoA + AMP + PPi => (7Z)-octadecenoic acid + ATP + CoA  (cytosol)
   Genes: ACSL4 or ACSBG1 or ACSL3 or ACSBG2 or SLC27A2 or ACSL1 or ACSL6 or ACSL5 or MEIKIN Closed in the default model.

25. MAR00259, EC 6.2.1.3
   AMP + cis-vaccenoyl-CoA + PPi <=> ATP + cis-vaccenic acid + CoA  (cytosol)
   Genes: ACSL4 or ACSBG1 or ACSL3 or ACSBG2 or SLC27A2 or ACSL1 or ACSL6 or ACSL5 or MEIKIN

26. MAR00263, EC 6.2.1.3
   ATP + CoA + oleate => AMP + oleoyl-CoA + PPi  (cytosol)
   Genes: ACSL4 or ACSBG1 or ACSL3 or ACSBG2 or SLC27A2 or ACSL1 or ACSL6 or ACSL5 or MEIKIN
   Evidence: PMID 8584017 Closed in the default model.

27. MAR00267, EC 6.2.1.3
   (9E)-octadecenoyl-CoA + AMP + PPi <=> ATP + CoA + elaidate  (cytosol)
   Genes: ACSL4 or ACSBG1 or ACSL3 or ACSBG2 or SLC27A2 or ACSL1 or ACSL6 or ACSL5 or MEIKIN

28. MAR00275, EC 6.2.1.3
   (6Z,9Z)-octadecadienoic acid + ATP + CoA => (6Z,9Z)-octadecadienoyl-CoA + AMP + PPi  (cytosol)
   Genes: ACSL4 or ACSBG1 or ACSL3 or ACSBG2 or SLC27A2 or ACSL1 or ACSL6 or ACSL5 or MEIKIN Closed in the default model.

29. MAR00279, EC 6.2.1.3
   AMP + nonadecanoyl-CoA + PPi => ATP + CoA + nonadecylic acid  (cytosol)
   Genes: ACSL4 or ACSBG1 or ACSL3 or ACSBG2 or SLC27A2 or ACSL1 or ACSL6 or ACSL5 or MEIKIN Closed in the default model.

30. MAR00283, EC 6.2.1.3
   AMP + eicosanoyl-CoA + PPi <=> ATP + CoA + eicosanoate  (cytosol)
   Genes: ACSL4 or ACSBG1 or ACSL3 or ACSBG2 or SLC27A2 or ACSL1 or ACSL6 or ACSL5 or MEIKIN

31. MAR00289, EC 6.2.1.3
   (13Z)-eicosenoic acid + ATP + CoA <=> (13Z)-eicosenoyl-CoA + AMP + PPi  (cytosol)
   Genes: ACSL4 or ACSBG1 or ACSL3 or ACSBG2 or SLC27A2 or ACSL1 or ACSL6 or ACSL5 or MEIKIN

32. MAR00293, EC 6.2.1.3
   (11Z)-eicosenoyl-CoA + AMP + PPi <=> ATP + cis-gondoic acid + CoA  (cytosol)
   Genes: ACSL4 or ACSBG1 or ACSL3 or ACSBG2 or SLC27A2 or ACSL1 or ACSL6 or ACSL5 or MEIKIN

33. MAR00297, EC 6.2.1.3
   9-eicosenoic acid + ATP + CoA <=> 9-eicosenoyl-CoA + AMP + PPi  (cytosol)
   Genes: ACSL4 or ACSBG1 or ACSL3 or ACSBG2 or SLC27A2 or ACSL1 or ACSL6 or ACSL5 or MEIKIN

34. MAR00301, EC 6.2.1.3
   (8Z,11Z)-eicosadienoyl-CoA + AMP + PPi => 8,11-eicosadienoic acid + ATP + CoA  (cytosol)
   Genes: ACSL4 or ACSBG1 or ACSL3 or ACSBG2 or SLC27A2 or ACSL1 or ACSL6 or ACSL5 or MEIKIN Closed in the default model.

35. MAR00305, EC 6.2.1.3
   (5Z,8Z,11Z)-eicosatrienoyl-CoA + AMP + PPi <=> ATP + CoA + mead acid  (cytosol)
   Genes: ACSL4 or ACSBG1 or ACSL3 or ACSBG2 or SLC27A2 or ACSL1 or ACSL6 or ACSL5 or MEIKIN

36. MAR00309, EC 6.2.1.3
   AMP + heneicosanoyl-CoA + PPi <=> ATP + CoA + henicosanoic acid  (cytosol)
   Genes: ACSL4 or ACSBG1 or ACSL3 or ACSBG2 or SLC27A2 or ACSL1 or ACSL6 or ACSL5 or MEIKIN

37. MAR00313, EC 6.2.1.3
   AMP + docosanoyl-CoA + PPi <=> ATP + behenic acid + CoA  (cytosol)
   Genes: ACSL4 or ACSBG1 or ACSL3 or ACSBG2 or SLC27A2 or ACSL1 or ACSL6 or ACSL5 or MEIKIN

38. MAR00319, EC 6.2.1.3
   (13Z)-docosenoyl-CoA + AMP + PPi <=> ATP + cis-erucic acid + CoA  (cytosol)
   Genes: ACSL4 or ACSBG1 or ACSL3 or ACSBG2 or SLC27A2 or ACSL1 or ACSL6 or ACSL5 or MEIKIN

39. MAR00323, EC 6.2.1.3
   (11Z)-docosenoyl-CoA + AMP + PPi <=> ATP + cis-cetoleic acid + CoA  (cytosol)
   Genes: ACSL4 or ACSBG1 or ACSL3 or ACSBG2 or SLC27A2 or ACSL1 or ACSL6 or ACSL5 or MEIKIN

40. MAR00327, EC 6.2.1.3
   AMP + PPi + tricosanoyl-CoA <=> ATP + CoA + tricosanoic acid  (cytosol)
   Genes: ACSL4 or ACSBG1 or ACSL3 or ACSBG2 or SLC27A2 or ACSL1 or ACSL6 or ACSL5 or MEIKIN

41. MAR00331, EC 6.2.1.3
   AMP + PPi + tetracosanoyl-CoA => ATP + CoA + lignocerate  (cytosol)
   Genes: ACSL4 or ACSBG1 or ACSL3 or ACSBG2 or SLC27A2 or ACSL1 or ACSL6 or ACSL5 or MEIKIN Closed in the default model.

42. MAR00337, EC 6.2.1.3
   (15Z)-tetracosenoyl-CoA + AMP + PPi <=> ATP + CoA + nervonic acid  (cytosol)
   Genes: ACSL4 or ACSBG1 or ACSL3 or ACSBG2 or SLC27A2 or ACSL1 or ACSL6 or ACSL5 or MEIKIN

43. MAR00341, EC 6.2.1.3
   AMP + hexacosanoyl-CoA + PPi <=> ATP + cerotic acid + CoA  (cytosol)
   Genes: ACSL4 or ACSBG1 or ACSL3 or ACSBG2 or SLC27A2 or ACSL1 or ACSL6 or ACSL5 or MEIKIN

44. MAR00345, EC 6.2.1.3
   AMP + hexacosenoyl-CoA + PPi => ATP + CoA + ximenic acid  (cytosol)
   Genes: ACSL4 or ACSBG1 or ACSL3 or ACSBG2 or SLC27A2 or ACSL1 or ACSL6 or ACSL5 or MEIKIN Closed in the default model.

45. MAR00349, EC 6.2.1.3
   AMP + linolenoyl-CoA + PPi <=> ATP + CoA + linolenate  (cytosol)
   Genes: ACSL4 or ACSBG1 or ACSL3 or ACSBG2 or SLC27A2 or ACSL1 or ACSL6 or ACSL5 or MEIKIN

46. MAR00353, EC 6.2.1.3
   (6Z,9Z,12Z,15Z)-octadecatetraenoyl-CoA + AMP + PPi => ATP + CoA + stearidonic acid  (cytosol)
   Genes: ACSL4 or ACSBG1 or ACSL3 or ACSBG2 or SLC27A2 or ACSL1 or ACSL6 or ACSL5 or MEIKIN Closed in the default model.

47. MAR00357, EC 6.2.1.3
   (8Z,11Z,14Z,17Z)-eicosatetraenoyl-CoA + AMP + PPi <=> ATP + CoA + omega-3-arachidonic acid  (cytosol)
   Genes: ACSL4 or ACSBG1 or ACSL3 or ACSBG2 or SLC27A2 or ACSL1 or ACSL6 or ACSL5 or MEIKIN

48. MAR00361, EC 6.2.1.3
   (5Z,8Z,11Z,14Z,17Z)-eicosapentaenoyl-CoA + AMP + PPi => ATP + CoA + EPA  (cytosol)
   Genes: ACSL4 or ACSBG1 or ACSL3 or ACSBG2 or SLC27A2 or ACSL1 or ACSL6 or ACSL5 or MEIKIN
   Evidence: PMID 10479480, 9784915, 10479480, 9784915 Closed in the default model.

49. MAR00365, EC 6.2.1.3
   (7Z,10Z,13Z,16Z,19Z)-docosapentaenoyl-CoA + AMP + PPi <=> ATP + CoA + DPA  (cytosol)
   Genes: ACSL4 or ACSBG1 or ACSL3 or ACSBG2 or SLC27A2 or ACSL1 or ACSL6 or ACSL5 or MEIKIN

50. MAR00369, EC 6.2.1.3
   (9Z,12Z,15Z,18Z,21Z)-TPA + ATP + CoA <=> (9Z,12Z,15Z,18Z,21Z)-tetracosapentaenoyl-CoA + AMP + PPi  (cytosol)
   Genes: ACSL4 or ACSBG1 or ACSL3 or ACSBG2 or SLC27A2 or ACSL1 or ACSL6 or ACSL5 or MEIKIN

51. MAR00373, EC 6.2.1.3
   (6Z,9Z,12Z,15Z,18Z,21Z)-THA + ATP + CoA => (6Z,9Z,12Z,15Z,18Z,21Z)-tetracosahexaenoyl-CoA + AMP + PPi  (cytosol)
   Genes: ACSL4 or ACSBG1 or ACSL3 or ACSBG2 or SLC27A2 or ACSL1 or ACSL6 or ACSL5 or MEIKIN
   Evidence: PMID 9784915, 9784915 Closed in the default model.

52. MAR00377, EC 6.2.1.3
   (4Z,7Z,10Z,13Z,16Z,19Z)-docosahexaenoyl-CoA + AMP + PPi <=> ATP + CoA + DHA  (cytosol)
   Genes: ACSL4 or ACSBG1 or ACSL3 or ACSBG2 or SLC27A2 or ACSL1 or ACSL6 or ACSL5 or MEIKIN

53. MAR00381, EC 6.2.1.3
   (11Z,14Z,17Z)-eicosatrienoic acid + ATP + CoA <=> (11Z,14Z,17Z)-eicosatrienoyl-CoA + AMP + PPi  (cytosol)
   Genes: ACSL4 or ACSBG1 or ACSL3 or ACSBG2 or SLC27A2 or ACSL1 or ACSL6 or ACSL5 or MEIKIN

54. MAR00385, EC 6.2.1.3
   13,16,19-docosatrienoic acid + ATP + CoA <=> 13,16,19-docosatrienoyl-CoA + AMP + PPi  (cytosol)
   Genes: ACSL4 or ACSBG1 or ACSL3 or ACSBG2 or SLC27A2 or ACSL1 or ACSL6 or ACSL5 or MEIKIN

55. MAR00389, EC 6.2.1.3
   10,13,16,19-docosatetraenoic acid + ATP + CoA => 10,13,16,19-docosatetraenoyl-CoA + AMP + PPi  (cytosol)
   Genes: ACSL4 or ACSBG1 or ACSL3 or ACSBG2 or SLC27A2 or ACSL1 or ACSL6 or ACSL5 or MEIKIN Closed in the default model.

56. MAR00393, EC 6.2.1.3
   12,15,18,21-tetracosatetraenoic acid + ATP + CoA <=> 12,15,18,21-tetracosatetraenoyl-CoA + AMP + PPi  (cytosol)
   Genes: ACSL4 or ACSBG1 or ACSL3 or ACSBG2 or SLC27A2 or ACSL1 or ACSL6 or ACSL5 or MEIKIN

57. MAR00397, EC 6.2.1.3
   AMP + linoleoyl-CoA + PPi => ATP + CoA + linoleate  (cytosol)
   Genes: ACSL4 or ACSBG1 or ACSL3 or ACSBG2 or SLC27A2 or ACSL1 or ACSL6 or ACSL5 or MEIKIN
   Evidence: PMID 8584017 Closed in the default model.

58. MAR00401, EC 6.2.1.3
   AMP + gamma-linolenoyl-CoA + PPi => ATP + CoA + gamma-linolenate  (cytosol)
   Genes: ACSL4 or ACSBG1 or ACSL3 or ACSBG2 or SLC27A2 or ACSL1 or ACSL6 or ACSL5 or MEIKIN
   Evidence: PMID 8584017 Closed in the default model.

59. MAR00405, EC 6.2.1.3
   AMP + dihomo-gamma-linolenoyl-CoA + PPi <=> ATP + CoA + dihomo-gamma-linolenate  (cytosol)
   Genes: ACSL4 or ACSBG1 or ACSL3 or ACSBG2 or SLC27A2 or ACSL1 or ACSL6 or ACSL5 or MEIKIN

60. MAR00409, EC 6.2.1.3
   AMP + arachidonyl-CoA + PPi => arachidonate + ATP + CoA  (cytosol)
   Genes: ACSL4 or ACSBG1 or ACSL3 or ACSBG2 or SLC27A2 or ACSL1 or ACSL6 or ACSL5 or MEIKIN
   Evidence: PMID 8584017, 12525535, 11889465 Closed in the default model.

61. MAR00413, EC 6.2.1.3
   (7Z,10Z,13Z,16Z)-docosatetraenoyl-CoA + AMP + PPi <=> adrenic acid + ATP + CoA  (cytosol)
   Genes: ACSL4 or ACSBG1 or ACSL3 or ACSBG2 or SLC27A2 or ACSL1 or ACSL6 or ACSL5 or MEIKIN

62. MAR00417, EC 6.2.1.3
   (9Z,12Z,15Z,18Z)-TTA + ATP + CoA <=> (9Z,12Z,15Z,18Z)-tetracosatetraenoyl-CoA + AMP + PPi  (cytosol)
   Genes: ACSL4 or ACSBG1 or ACSL3 or ACSBG2 or SLC27A2 or ACSL1 or ACSL6 or ACSL5 or MEIKIN

63. MAR00421, EC 6.2.1.3
   (6Z,9Z,12Z,15Z,18Z)-TPA + ATP + CoA => (6Z,9Z,12Z,15Z,18Z)-tetracosapentaenoyl-CoA + AMP + PPi  (cytosol)
   Genes: ACSL4 or ACSBG1 or ACSL3 or ACSBG2 or SLC27A2 or ACSL1 or ACSL6 or ACSL5 or MEIKIN
   Evidence: PMID 10479480, 9784915, 10479480, 9784915 Closed in the default model.

64. MAR00425, EC 6.2.1.3
   (4Z,7Z,10Z,13Z,16Z)-DPA + ATP + CoA => (4Z,7Z,10Z,13Z,16Z)-docosapentaenoyl-CoA + AMP + PPi  (cytosol)
   Genes: ACSL4 or ACSBG1 or ACSL3 or ACSBG2 or SLC27A2 or ACSL1 or ACSL6 or ACSL5 or MEIKIN Closed in the default model.

65. MAR00429, EC 6.2.1.3
   (11Z,14Z)-eicosadienoic acid + ATP + CoA => (11Z,14Z)-eicosadienoyl-CoA + AMP + PPi  (cytosol)
   Genes: ACSL4 or ACSBG1 or ACSL3 or ACSBG2 or SLC27A2 or ACSL1 or ACSL6 or ACSL5 or MEIKIN Closed in the default model.

66. MAR00433, EC 6.2.1.3
   (13Z,16Z)-docosadienoic acid + ATP + CoA <=> (13Z,16Z)-docosadienoyl-CoA + AMP + PPi  (cytosol)
   Genes: ACSL4 or ACSBG1 or ACSL3 or ACSBG2 or SLC27A2 or ACSL1 or ACSL6 or ACSL5 or MEIKIN

67. MAR00437, EC 6.2.1.3
   10,13,16-docosatrienoyl-CoA + AMP + PPi <=> 10,13,16-docosatriynoic acid + ATP + CoA  (cytosol)
   Genes: ACSL4 or ACSBG1 or ACSL3 or ACSBG2 or SLC27A2 or ACSL1 or ACSL6 or ACSL5 or MEIKIN

Genes: ACSM3, ACSM2B, ACSM1, ACSM5, ACSM2A, ACSM4, ACSL4, ACSBG1, ACSL3, ACSBG2, SLC27A2, ACSL1, ACSL6, ACSL5, MEIKIN, ACOT2, ACOT4

Subsystem: Fatty acid activation (cytosolic)